Phosphatidylcholine Biosynthesis PC(18:0/15:0) (SMP0166433, PW168102)

Organism: Rattus norvegicus
Category: Metabolite Pathway / Metabolic
Propagated by homology from PW015234

Summary
Phosphatidylcholines (PC) are a class of phospholipids that incorporate a phosphocholine headgroup into a diacylglycerol backbone. They are the most abundant phospholipid in eukaryotic cell membranes and has both structural and signalling roles. In eukaryotes, there exist two phosphatidylcholine biosynthesis pathways: the Kennedy pathway and the methylation pathway. The Kennedy pathway begins with the direct phosphorylation of free choline into phosphocholine followed by conversion into CDP-choline and subsequently phosphatidylcholine. It is the major synthesis route in animals. The methylation pathway involves the 3 successive methylations of phosphatidylethanolamine to form phosphatidylcholine. The first reaction of the Kennedy pathway involves the cytosol-localized enzyme choline/ethanolamine kinase catalyzing the conversion of choline into phosphocholine. Second, choline-phosphate cytidylyltransferase, localized to the endoplasmic reticulum membrane, catalyzes the conversion of phosphocholine to CDP-choline. Last, choline/ethanolaminephosphotransferase catalyzes phosphatidylcholine biosynthesis from CDP-choline. It requires either magnesium or manganese ions as cofactors. A parallel Kennedy pathway forms phosphatidylethanolamine from ethanolamine - the only difference being a different enzyme, ethanolamine-phosphate cytidylyltransferase, catalyzing the second step. Phosphatidylethanolamine is also synthesized from phosphatidylserine in the mitochondrial membrane by phosphatidylserine decarboxylase. Phosphatidylethanolamine funnels into the methylation pathway in which phosphatidylethanolamine N-methyltransferase (PEMT) then catalyzes three sequential N-methylation steps to convert phosphatidylethanolamine to phosphatidylcholine. PEMT uses S-adenosyl-L-methionine as a methyl donor.

Proteins
Ethanolamine-phosphate cytidylyltransferase (Pcyt2, Q6AZ30); Ethanolamine-phosphate cytidylyltransferase (Pcyt2, O88637); Phosphatidylethanolamine N-methyltransferase (Pemt, Q08388); Phosphatidylethanolamine N-methyltransferase (Pemt, Q5BK89); Choline-phosphate cytidylyltransferase; Choline/ethanolamine kinase; Choline/EthanolaminePhosphoTransferase

Genes in the diagram
Pcyt1b, Etnk2, Selenoi, Pisd

Metabolites
Adenosine diphosphate; Adenosine triphosphate; Carbon dioxide; CDP-Choline; CDP-ethanolamine; Choline; Cytidine monophosphate; Cytidine triphosphate; DG(18:0/15:0/0:0); Ethanolamine; Hydrogen Ion; O-Phosphoethanolamine; PC(18:0/15:0); PE(18:0/15:0); PE-NMe(18:0/15:0); PE-NMe2(18:0/15:0); Phosphorylcholine; PS(18:0/15:0); Pyrophosphate; S-Adenosylhomocysteine; S-Adenosylmethionine

Reactions among these elements
1. Ethanolamine + Adenosine triphosphate => O-Phosphoethanolamine + Adenosine diphosphate + Hydrogen Ion; enzyme: Choline/ethanolamine kinase (Chka)
2. Cytidine triphosphate + O-Phosphoethanolamine => Pyrophosphate + CDP-ethanolamine; enzyme: Ethanolamine-phosphate cytidylyltransferase (Pcyt2)
3. CDP-ethanolamine + DG(18:0/15:0/0:0) => Cytidine monophosphate + PE(18:0/15:0); enzyme: Choline/ethanolaminephosphotransferase
4. S-Adenosylmethionine + PE(18:0/15:0) => S-Adenosylhomocysteine + PE-NMe(18:0/15:0); enzyme: Phosphatidylethanolamine N-methyltransferase
5. PE-NMe(18:0/15:0) + S-Adenosylmethionine => PE-NMe2(18:0/15:0) + S-Adenosylhomocysteine; enzyme: Phosphatidylethanolamine N-methyltransferase
6. S-Adenosylmethionine + PE-NMe2(18:0/15:0) => S-Adenosylhomocysteine + PC(18:0/15:0); enzyme: Phosphatidylethanolamine N-methyltransferase
7. Choline + Adenosine triphosphate => Phosphorylcholine + Adenosine diphosphate; enzyme: Choline/ethanolamine kinase (Chka)
8. Phosphorylcholine + Cytidine triphosphate + Hydrogen Ion => CDP-Choline + Pyrophosphate; enzyme: Choline-phosphate cytidylyltransferase (Pcyt1a)
9. CDP-Choline + DG(18:0/15:0/0:0) => Cytidine monophosphate + Hydrogen Ion + PC(18:0/15:0); enzyme: Choline/ethanolaminephosphotransferase
10. Phosphorylcholine => CDP-Choline; enzyme: Choline-phosphate cytidylyltransferase A (Pcyt2)
11. PS(18:0/15:0) => PE(18:0/15:0) + Carbon dioxide; enzyme: Phosphatidylserine decarboxylase, phosphatidylserine decarboxylase

References
PMID 10493918, PMID 15489334, PMID 22673903, PMID 15057822, PMID 15632090